One subsystem of gapfilled_cpd15540_c0 (C-CoMP-STC/GEM-mit1002), a genome-scale metabolic model of an organism or community that the file does not name: 5 reactions and 3 genes.
The model file names no subsystems; reactions are grouped by the subsystem or pathway that their identifiers have in BiGG, VMH, KEGG or MetaCyc, so a group may be only a fragment of its pathway.

1. sn-Glycero-3-phosphocholine glycerophosphohydrolase, EC 3.1.4.2, 3.1.4.46
   H2O + Glycerophosphocholine => H+ + Glycerol-3-phosphate + Choline  (cytosol)
   Genes: 478

2. sn-Glycerol-3-phosphate:NADP+ 2-oxidoreductase, EC 1.1.1.94
   NADP + Glycerol-3-phosphate <=> NADPH + H+ + Glycerone-phosphate  (cytosol)
   Genes: 471

3. sn-Glycerol-3-phosphate:NAD+ 2-oxidoreductase, EC 1.1.1.8, 1.1.1.94
   NAD + Glycerol-3-phosphate <=> NADH + H+ + Glycerone-phosphate  (cytosol)
   Genes: 471

4. sn-Glycerol-3-phosphate:(acceptor) 2-oxidoreductase, EC 1.1.5.3, 1.1.99.5
   FAD + H+ + Glycerol-3-phosphate <=> Glycerone-phosphate + FADH2  (cytosol)
   Genes: 193

5. sn-Glycero-3-phosphoethanolamine glycerophosphohydrolase, EC 3.1.4.2, 3.1.4.46
   H2O + Glycerophosphoethanolamine => H+ + Glycerol-3-phosphate + Aminoethanol  (cytosol)
   Genes: 478

Subsystem: Glycerophospholipid metabolism